AGORA2 Enterococcus faecalis UAA1489: Propanoate metabolism
Organism: Enterococcus faecalis UAA1489
4 reactions and 4 genes.

- Acetoacetate + ATP + CoA → Acetoacetyl-CoA + AMP + Diphosphate in the cytosol. Acetoacetyl Coenzyme A:Acetate Coa-Transferase (EC 6.2.1.16), encoded by unknown gene and UA9_RS06335.
- 2-Oxobutanoate + CoA → Formate + Propanoyl-CoA in the cytosol. 2-Oxobutanoate formate lyase (EC 2.3.1.54), encoded by UA9_RS11920.
- phosphate + Propanoyl-CoA → CoA + Propanoyl phosphate in the cytosol. Phosphate acetyltransferase (EC 2.3.1.8), encoded by UA9_RS08615.
- ADP + Propanoyl phosphate ⇌ ATP + Propionate in the cytosol. Propionate kinase (EC 2.7.2.1), encoded by UA9_RS14000.

Genes: UA9_RS06335, UA9_RS11920, UA9_RS14000, UA9_RS08615